Threonine and Lysine Metabolism in Ruminococcus lactaris ATCC 29176
Subsystem of EMBL GEMs Ruminococcus lactaris ATCC 29176, a genome-scale metabolic model of Ruminococcus lactaris ATCC 29176. It holds 13 reactions and 13 genes.
The model file names no subsystems; reactions are grouped by the subsystem or pathway that their identifiers have in BiGG, VMH, KEGG or MetaCyc, so a group may be only a fragment of its pathway.

- L-Aspartate + ATP <=> 4-Phospho-L-aspartate + ADP in the cytosol. Aspartate kinase (EC 2.7.2.4), encoded by NQ541_RS05490 [WP_023922512_1].
- L-Allo-threonine + NADP+ <=> L-2-Amino-3-oxobutanoate + H+ + NADPH in the cytosol. L-allo-threonine dehydrogenase (EC 1.1.1.381), encoded by NQ541_RS05585 [WP_044940368_1].
- L-Homoserine + NADP+ <=> L-Aspartate 4-semialdehyde + H+ + NADPH in the cytosol. Homoserine dehydrogenase (NADPH) (EC 1.1.1.3), encoded by NQ541_RS08130 [WP_005610740_1] or NQ541_RS09095 [WP_005612716_1].
- L-Aspartate 4-semialdehyde + Pyruvate => 2,3-Dihydrodipicolinate + H+ + 2 H2O in the cytosol. Dihydrodipicolinate synthase, encoded by dapA [WP_005613139_1].
- 2,3-Dihydrodipicolinate + H+ + NADPH => NADP+ + 2,3,4,5-Tetrahydrodipicolinate in the cytosol. Dihydrodipicolinate reductase (NADPH) (EC 1.3.1.26), encoded by dapB [WP_005610724_1].
- H2O + Succinyl-CoA + 2,3,4,5-Tetrahydrodipicolinate => CoA + N-Succinyl-2-L-amino-6-oxoheptanedioate in the cytosol. Tetrahydrodipicolinate succinylase (EC 2.3.1.117), no gene assigned.
- 2-Oxoglutarate + N-Succinyl-LL-2,6-diaminoheptanedioate <=> L-Glutamate + N-Succinyl-2-L-amino-6-oxoheptanedioate in the cytosol. Succinyldiaminopimelate transaminase (EC 2.6.1.17), encoded by NQ541_RS04865 [WP_005609794_1].
- ATP + L-Homoserine => ADP + H+ + O-Phospho-L-homoserine in the cytosol. Homoserine kinase (EC 2.7.1.39), no gene assigned.
- H2O + O-Phospho-L-homoserine => Phosphate + L-Threonine in the cytosol. Threonine synthase (EC 4.2.3.1), encoded by thrC [WP_044940040_1].
- H2O + N-Succinyl-LL-2,6-diaminoheptanedioate => LL-2,6-Diaminoheptanedioate + Succinate in the cytosol. Succinyl-diaminopimelate desuccinylase (EC 3.5.1.18), encoded by WP_044940056.1.
- LL-2,6-Diaminoheptanedioate <=> Meso-2,6-Diaminoheptanedioate in the cytosol. Diaminopimelate epimerase (EC 5.1.1.7), encoded by dapF [WP_044940049_1].
- Meso-2,6-Diaminoheptanedioate + H+ => CO2 + L-Lysine in the cytosol. Diaminopimelate decarboxylase (EC 4.1.1.20), encoded by NQ541_RS07175 [WP_005609238_1].
- H+ + L-Lysine => 1,5-Diaminopentane + CO2 in the cytosol. Lysine decarboxylase (EC 4.1.1.18), encoded by NQ541_RS12280 [WP_005610433_1] or NQ541_RS01190 [WP_005611056_1].